Lactobacillus sp. HMSC073D04 (Tjmoutinho/Lactobacillus): Pyruvate metabolism
Organism: Lactobacillus sp. HMSC073D04
9 reactions and 18 genes.
The model file names no subsystems; reactions are grouped by the subsystem or pathway that their identifiers have in BiGG, VMH, KEGG or MetaCyc, so a group may be only a fragment of its pathway.

- 2 Cytochrome c3+ + D-Lactate ⇌ Pyruvate + 2 H+ + 2 Cytochrome c2+ in the cytosol. (R)-Lactate:ferricytochrome-c 2-oxidoreductase (EC 1.1.2.4), encoded by 1739528_._3_._peg_._2222 or 1739528_._3_._peg_._638.
- O2 + Phosphate + Pyruvate + H+ → CO2 + H2O2 + Acetylphosphate in the cytosol. Pyruvate:oxygen 2-oxidoreductase (phosphorylating) (EC 1.2.3.3), encoded by 1739528_._3_._peg_._2170 or 1739528_._3_._peg_._871.
- NAD + D-Lactate ⇌ NADH + Pyruvate + H+ in the cytosol. (R)-Lactate:NAD+ oxidoreductase (EC 1.1.1.28), encoded by (1739528_._3_._peg_._2222 or 1739528_._3_._peg_._638) or (1739528_._3_._peg_._2222 or 1739528_._3_._peg_._638).
- 2 Cytochrome c3+ + L-Lactate ⇌ Pyruvate + 2 H+ + 2 Cytochrome c2+ in the cytosol. (S)-Lactate:ferricytochrome-c 2-oxidoreductase (EC 1.1.2.3), encoded by 1739528_._3_._peg_._1590 or 1739528_._3_._peg_._1661 or 1739528_._3_._peg_._2052 or 1739528_._3_._peg_._2548.
- ATP + Phosphate + Pyruvate ⇌ PPi + AMP + Phosphoenolpyruvate + 2 H+ in the cytosol. ATP:pyruvate,phosphate phosphotransferase (EC 2.7.9.1), encoded by 1739528_._3_._peg_._2732.
- Acetyl-CoA + Formate ⇌ CoA + Pyruvate in the cytosol. Acetyl-CoA:formate C-acetyltransferase (EC 2.3.1.54), encoded by 1739528_._3_._peg_._2644 or 1739528_._3_._peg_._2645.
- Oxaloacetate + H+ → CO2 + Pyruvate in the cytosol. oxaloacetate carboxy-lyase (pyruvate-forming) (EC 1.1.1.38, 1.1.1.40, 4.1.1.112), encoded by 1739528_._3_._peg_._1432 or 1739528_._3_._peg_._1424 or 1739528_._3_._peg_._1425 or 1739528_._3_._peg_._1745.
- NAD + L-Malate → NADH + CO2 + Pyruvate in the cytosol. (S)-malate:NAD+ oxidoreductase (decarboxylating) (EC 1.1.1.38, 1.1.1.39), encoded by 1739528_._3_._peg_._2913.
- L-Lactate ⇌ Formate + Acetaldehyde in the cytosol. (S)-lactate acetaldehyde-lyase (formate-forming) (EC 4.1.2.36), encoded by 1739528_._3_._peg_._284 or 1739528_._3_._peg_._69.